Transport reactions in Homo sapiens (part 16 of 21)
Subsystem of blankName (saracardoso/Metabolic_Models), a genome-scale metabolic model of Homo sapiens. It holds 4034 reactions and 586 genes.

- H+ [extracellular] + Leucyl-Aspartyl-Lysine [extracellular] => H+ [cytosol] + Leucyl-Aspartyl-Lysine [cytosol]. Transport of LeuAspLys, Extracellular, encoded by SLC15A1 or SLC15A2. Closed in the default model.
- H+ [extracellular] + Leucyl-Leucyl-Tryptophan [extracellular] => H+ [cytosol] + Leucyl-Leucyl-Tryptophan [cytosol]. Transport of LeuLeuTrp, Extracellular, encoded by SLC15A1 or SLC15A2. Closed in the default model.
- H+ [extracellular] + Leucyl-Proline [extracellular] => H+ [cytosol] + Leucyl-Proline [cytosol]. Transport of LeuPro, Extracellular, encoded by SLC15A1 or SLC15A2. Closed in the default model.
- H+ [extracellular] + Leucyl-Prolyl-Arginine [extracellular] => H+ [cytosol] + Leucyl-Prolyl-Arginine [cytosol]. Transport of LeuProArg, Extracellular, encoded by SLC15A1 or SLC15A2. Closed in the default model.
- H+ [extracellular] + Leucyl-Seryl-Tryptophan [extracellular] => H+ [cytosol] + Leucyl-Seryl-Tryptophan [cytosol]. Transport of LeuSerTrp, Extracellular, encoded by SLC15A1 or SLC15A2. Closed in the default model.
- H+ [extracellular] + Leucyl-Tryptophan [extracellular] => H+ [cytosol] + Leucyl-Tryptophan [cytosol]. Transport of LeuTrp, Extracellular, encoded by SLC15A1 or SLC15A2. Closed in the default model.
- H+ [extracellular] + Leucyl-Tryptophanyl-Arginine [extracellular] => H+ [cytosol] + Leucyl-Tryptophanyl-Arginine [cytosol]. Transport of LeuTrpArg, Extracellular, encoded by SLC15A1 or SLC15A2. Closed in the default model.
- H+ [extracellular] + Leucyl-Tyrosyl-Tyrosine [extracellular] => H+ [cytosol] + Leucyl-Tyrosyl-Tyrosine [cytosol]. Transport of Leutyrtyr, Extracellular, encoded by SLC15A1 or SLC15A2. Closed in the default model.
- H+ [extracellular] + Leucyl-Valine [extracellular] => H+ [cytosol] + Leucyl-Valine [cytosol]. Transport of LeuVal, Extracellular, encoded by SLC15A1 or SLC15A2. Closed in the default model.
- H+ [extracellular] + Lysyl-Arginyl-Leucine [extracellular] => H+ [cytosol] + Lysyl-Arginyl-Leucine [cytosol]. Transport of LysArgLeu, Extracellular, encoded by SLC15A1 or SLC15A2. Closed in the default model.
- H+ [extracellular] + Lysyl-Cysteinyl-Histidine [extracellular] => H+ [cytosol] + Lysyl-Cysteinyl-Histidine [cytosol]. Transport of LysCysHis, Extracellular, encoded by SLC15A1 or SLC15A2. Closed in the default model.
- H+ [extracellular] + Lysyl-Glutaminyl-Phenylalanine [extracellular] => H+ [cytosol] + Lysyl-Glutaminyl-Phenylalanine [cytosol]. Transport of LysGlnPhe, Extracellular, encoded by SLC15A1 or SLC15A2. Closed in the default model.
- H+ [extracellular] + Lysyl-Glutamyl-Glutamate [extracellular] => H+ [cytosol] + Lysyl-Glutamyl-Glutamate [cytosol]. Transport of LysGluGlu, Extracellular, encoded by SLC15A1 or SLC15A2. Closed in the default model.
- H+ [extracellular] + Lysyl-Lysyl-Lysine [extracellular] => H+ [cytosol] + Lysyl-Lysyl-Lysine [cytosol]. Transport of LysLysLys, Extracellular, encoded by SLC15A1 or SLC15A2. Closed in the default model.
- H+ [extracellular] + Lysyl-Phenylalanyl-Isoleucine [extracellular] => H+ [cytosol] + Lysyl-Phenylalanyl-Isoleucine [cytosol]. Transport of LysPheIle, Extracellular, encoded by SLC15A1 or SLC15A2. Closed in the default model.
- H+ [extracellular] + Lysyl-Tryptophanyl-Arginine [extracellular] => H+ [cytosol] + Lysyl-Tryptophanyl-Arginine [cytosol]. Transport of LysTrpArg, Extracellular, encoded by SLC15A1 or SLC15A2. Closed in the default model.
- H+ [extracellular] + Lysyl-Tyrosyl-Isoleucine [extracellular] => H+ [cytosol] + Lysyl-Tyrosyl-Isoleucine [cytosol]. Transport of LystyrIle, Extracellular, encoded by SLC15A1 or SLC15A2. Closed in the default model.
- H+ [extracellular] + Lysyl-Valyl-Phenylalanine [extracellular] => H+ [cytosol] + Lysyl-Valyl-Phenylalanine [cytosol]. Transport of LysValPhe, Extracellular, encoded by SLC15A1 or SLC15A2. Closed in the default model.
- H+ [extracellular] + Lysyl-Valyl-Tryptophan [extracellular] => H+ [cytosol] + Lysyl-Valyl-Tryptophan [cytosol]. Transport of LysValTrp, Extracellular, encoded by SLC15A1 or SLC15A2. Closed in the default model.
- H+ [extracellular] + Methionyl-Arginyl-Leucine [extracellular] => H+ [cytosol] + Methionyl-Arginyl-Leucine [cytosol]. Transport of MetArgLeu, Extracellular, encoded by SLC15A1 or SLC15A2. Closed in the default model.
- H+ [extracellular] + Methionyl-Asparaginyl-Tyrosine [extracellular] => H+ [cytosol] + Methionyl-Asparaginyl-Tyrosine [cytosol]. Transport of MetAsntyr, Extracellular, encoded by SLC15A1 or SLC15A2. Closed in the default model.
- H+ [extracellular] + Methionyl-Glutaminyl-Tyrosine [extracellular] => H+ [cytosol] + Methionyl-Glutaminyl-Tyrosine [cytosol]. Transport of MetGlntyr, Extracellular, encoded by SLC15A1 or SLC15A2. Closed in the default model.
- H+ [extracellular] + Methionyl-Glycyl-Arginine [extracellular] => H+ [cytosol] + Methionyl-Glycyl-Arginine [cytosol]. Transport of MetGlyArg, Extracellular, encoded by SLC15A1 or SLC15A2. Closed in the default model.
- H+ [extracellular] + Methionyl-Histidyl-Lysine [extracellular] => H+ [cytosol] + Methionyl-Histidyl-Lysine [cytosol]. Transport of MetHisLys, Extracellular, encoded by SLC15A1 or SLC15A2. Closed in the default model.
- H+ [extracellular] + Methionyl-Methionyl-Isoleucine [extracellular] <=> H+ [cytosol] + Methionyl-Methionyl-Isoleucine [cytosol]. Transport of MetMetIle, Extracellular, encoded by SLC15A1 or SLC15A2.
- H+ [extracellular] + Methionyl-Phenylalanyl-Arginine [extracellular] => H+ [cytosol] + Methionyl-Phenylalanyl-Arginine [cytosol]. Transport of MetPheArg, Extracellular, encoded by SLC15A1 or SLC15A2. Closed in the default model.
- H+ [extracellular] + Methionyl-Tryptophanyl-Phenylalanine [extracellular] => H+ [cytosol] + Methionyl-Tryptophanyl-Phenylalanine [cytosol]. Transport of MetTrpPhe, Extracellular, encoded by SLC15A1 or SLC15A2. Closed in the default model.
- H+ [extracellular] + Phenylalanyl-Asparaginyl-Methionine [extracellular] => H+ [cytosol] + Phenylalanyl-Asparaginyl-Methionine [cytosol]. Transport of PheAsnMet, Extracellular, encoded by SLC15A1 or SLC15A2. Closed in the default model.
- H+ [extracellular] + Phenylalanyl-Aspartate [extracellular] => H+ [cytosol] + Phenylalanyl-Aspartate [cytosol]. Transport of PheAsp, Extracellular, encoded by SLC15A1 or SLC15A2. Closed in the default model.
- H+ [extracellular] + Phenylalanyl-Glutaminyl-Phenylalanine [extracellular] => H+ [cytosol] + Phenylalanyl-Glutaminyl-Phenylalanine [cytosol]. Transport of PheGlnPhe, Extracellular, encoded by SLC15A1 or SLC15A2. Closed in the default model.
- H+ [extracellular] + Phenylalanyl-Leucine [extracellular] => H+ [cytosol] + Phenylalanyl-Leucine [cytosol]. Transport of PheLeu, Extracellular, encoded by SLC15A1 or SLC15A2. Closed in the default model.
- H+ [extracellular] + Phenylalanyl-Leucyl-Aspartate [extracellular] => H+ [cytosol] + Phenylalanyl-Leucyl-Aspartate [cytosol]. Transport of PheLeuAsp, Extracellular, encoded by SLC15A1 or SLC15A2. Closed in the default model.
- H+ [extracellular] + Phenylalanyl-Leucyl-Histidine [extracellular] => H+ [cytosol] + Phenylalanyl-Leucyl-Histidine [cytosol]. Transport of PheLeuHis, Extracellular, encoded by SLC15A1 or SLC15A2. Closed in the default model.
- H+ [extracellular] + Phenylalanyl-Lysyl-Alanine [extracellular] => H+ [cytosol] + Phenylalanyl-Lysyl-Alanine [cytosol]. Transport of PheLysAla, Extracellular, encoded by SLC15A1 or SLC15A2. Closed in the default model.
- H+ [extracellular] + Phenylalanyl-Lysyl-Proline [extracellular] => H+ [cytosol] + Phenylalanyl-Lysyl-Proline [cytosol]. Transport of PheLysPro, Extracellular, encoded by SLC15A1 or SLC15A2. Closed in the default model.
- H+ [extracellular] + Phenylalanyl-Phenylalanine [extracellular] => H+ [cytosol] + Phenylalanyl-Phenylalanine [cytosol]. Transport of PhePhe, Extracellular, encoded by SLC15A1 or SLC15A2. Closed in the default model.
- H+ [extracellular] + Phenylalanyl-Phenylalaninyl-Asparagine [extracellular] => H+ [cytosol] + Phenylalanyl-Phenylalaninyl-Asparagine [cytosol]. Transport of PhePheAsn, Extracellular, encoded by SLC15A1 or SLC15A2. Closed in the default model.
- H+ [extracellular] + Phenylalanyl-Phenylalaninyl-Threonine [extracellular] <=> H+ [cytosol] + Phenylalanyl-Phenylalaninyl-Threonine [cytosol]. Transport of PhePheThr, Extracellular, encoded by SLC15A1 or SLC15A2.
- H+ [extracellular] + Phenylalanyl-Prolyl-Arginine [extracellular] => H+ [cytosol] + Phenylalanyl-Prolyl-Arginine [cytosol]. Transport of PheProArg, Extracellular, encoded by SLC15A1 or SLC15A2. Closed in the default model.
- H+ [extracellular] + Phenylalanyl-Seryl-Tryptophan [extracellular] => H+ [cytosol] + Phenylalanyl-Seryl-Tryptophan [cytosol]. Transport of PheSerTrp, Extracellular, encoded by SLC15A1 or SLC15A2. Closed in the default model.
- H+ [extracellular] + Phenylalanyl-Threonyl-Lysine [extracellular] <=> H+ [cytosol] + Phenylalanyl-Threonyl-Lysine [cytosol]. Transport of PheThrLys, Extracellular, encoded by SLC15A1 or SLC15A2.
- H+ [extracellular] + Phenylalanyl-Tryptophanyl-Leucine [extracellular] => H+ [cytosol] + Phenylalanyl-Tryptophanyl-Leucine [cytosol]. Transport of PheTrpLeu, Extracellular, encoded by SLC15A1 or SLC15A2. Closed in the default model.
- H+ [extracellular] + Phenylalanyl-Tyrosine [extracellular] => H+ [cytosol] + Phenylalanyl-Tyrosine [cytosol]. Transport of Phetyr, Extracellular, encoded by SLC15A1 or SLC15A2. Closed in the default model.
- H+ [extracellular] + Phenylalanyl-Tyrosinyl-Glutamine [extracellular] => H+ [cytosol] + Phenylalanyl-Tyrosinyl-Glutamine [cytosol]. Transport of PhetyrGln, Extracellular, encoded by SLC15A1 or SLC15A2. Closed in the default model.
- H+ [extracellular] + Phenylalanyl-Tyrosinyl-Lysine [extracellular] => H+ [cytosol] + Phenylalanyl-Tyrosinyl-Lysine [cytosol]. Transport of PhetyrLys, Extracellular, encoded by SLC15A1 or SLC15A2. Closed in the default model.
- H+ [extracellular] + Prolyl-Arginyl-Aspartate [extracellular] => H+ [cytosol] + Prolyl-Arginyl-Aspartate [cytosol]. Transport of ProArgAsp, Extracellular, encoded by SLC15A1 or SLC15A2. Closed in the default model.
- H+ [extracellular] + Prolyl-Arginyl-Cysteine [extracellular] => H+ [cytosol] + Prolyl-Arginyl-Cysteine [cytosol]. Transport of ProArgCys, Extracellular, encoded by SLC15A1 or SLC15A2. Closed in the default model.
- H+ [extracellular] + Prolyl-Asparaginyl-Cysteine [extracellular] => H+ [cytosol] + Prolyl-Asparaginyl-Cysteine [cytosol]. Transport of ProAsnCys, Extracellular, encoded by SLC15A1 or SLC15A2. Closed in the default model.
- H+ [extracellular] + Prolyl-Cysteine [extracellular] => H+ [cytosol] + Prolyl-Cysteine [cytosol]. Transport of ProCys, Extracellular, encoded by SLC15A1 or SLC15A2. Closed in the default model.
- H+ [extracellular] + Prolyl-Glutaminyl-Proline [extracellular] => H+ [cytosol] + Prolyl-Glutaminyl-Proline [cytosol]. Transport of ProGlnPro, Extracellular, encoded by SLC15A1 or SLC15A2. Closed in the default model.
- H+ [extracellular] + Prolyl-Glutamatsyl-Lysine [extracellular] => H+ [cytosol] + Prolyl-Glutamatsyl-Lysine [cytosol]. Transport of ProGluLys, Extracellular, encoded by SLC15A1 or SLC15A2. Closed in the default model.
- H+ [extracellular] + Prolyl-Histidine [extracellular] => H+ [cytosol] + Prolyl-Histidine [cytosol]. Transport of ProHis, Extracellular, encoded by SLC15A1 or SLC15A2. Closed in the default model.
- H+ [extracellular] + Prolyl-Histidyl-Tyrosine [extracellular] <=> H+ [cytosol] + Prolyl-Histidyl-Tyrosine [cytosol]. Transport of ProHistyr, Extracellular, encoded by SLC15A1 or SLC15A2.
- H+ [extracellular] + Prolyl-Leucyl-Arginine [extracellular] => H+ [cytosol] + Prolyl-Leucyl-Arginine [cytosol]. Transport of ProLeuArg, Extracellular, encoded by SLC15A1 or SLC15A2. Closed in the default model.
- H+ [extracellular] + Prolyl-Lysyl-Proline [extracellular] => H+ [cytosol] + Prolyl-Lysyl-Proline [cytosol]. Transport of ProLysPro, Extracellular, encoded by SLC15A1 or SLC15A2. Closed in the default model.
- H+ [extracellular] + Prolyl-Phenylalanine [extracellular] => H+ [cytosol] + Prolyl-Phenylalanine [cytosol]. Transport of ProPhe, Extracellular, encoded by SLC15A1 or SLC15A2. Closed in the default model.
- H+ [extracellular] + Prolyl-Prolyl-Arginine [extracellular] => H+ [cytosol] + Prolyl-Prolyl-Arginine [cytosol]. Transport of ProProArg, Extracellular, encoded by SLC15A1 or SLC15A2. Closed in the default model.
- H+ [extracellular] + Prolyl-Prolyl-Proline [extracellular] => H+ [cytosol] + Prolyl-Prolyl-Proline [cytosol]. Transport of ProProPro, Extracellular, encoded by SLC15A1 or SLC15A2. Closed in the default model.
- H+ [extracellular] + Prolyl-Tryptophanyl-Lysine [extracellular] => H+ [cytosol] + Prolyl-Tryptophanyl-Lysine [cytosol]. Transport of ProTrpLys, Extracellular, encoded by SLC15A1 or SLC15A2. Closed in the default model.
- H+ [extracellular] + Prolyl-Tryptophanyl-Threonine [extracellular] => H+ [cytosol] + Prolyl-Tryptophanyl-Threonine [cytosol]. Transport of ProTrpThr, Extracellular, encoded by SLC15A1 or SLC15A2. Closed in the default model.
- H+ [extracellular] + Prolyl-Valyl-Glutamine [extracellular] <=> H+ [cytosol] + Prolyl-Valyl-Glutamine [cytosol]. Transport of ProValGln, Extracellular, encoded by SLC15A1 or SLC15A2.
- H+ [extracellular] + Seryl-Arginyl-Alanine [extracellular] => H+ [cytosol] + Seryl-Arginyl-Alanine [cytosol]. Transport of SerArgAla, Extracellular, encoded by SLC15A1 or SLC15A2. Closed in the default model.
- H+ [extracellular] + Seryl-Arginyl-Tryptophan [extracellular] => H+ [cytosol] + Seryl-Arginyl-Tryptophan [cytosol]. Transport of SerArgTrp, Extracellular, encoded by SLC15A1 or SLC15A2. Closed in the default model.
- H+ [extracellular] + Seryl-Cysteinyl-Arginine [extracellular] => H+ [cytosol] + Seryl-Cysteinyl-Arginine [cytosol]. Transport of SerCysArg, Extracellular, encoded by SLC15A1 or SLC15A2. Closed in the default model.
- H+ [extracellular] + Seryl-Glycyl-Glutamate [extracellular] <=> H+ [cytosol] + Seryl-Glycyl-Glutamate [cytosol]. Transport of SerGlyGlu, Extracellular, encoded by SLC15A1 or SLC15A2.
- H+ [extracellular] + Seryl-Lysyl-Histidine [extracellular] => H+ [cytosol] + Seryl-Lysyl-Histidine [cytosol]. Transport of SerLysHis, Extracellular, encoded by SLC15A1 or SLC15A2. Closed in the default model.
- H+ [extracellular] + Seryl-Phenylalanyl-Lysine [extracellular] => H+ [cytosol] + Seryl-Phenylalanyl-Lysine [cytosol]. Transport of SerPheLys, Extracellular, encoded by SLC15A1 or SLC15A2. Closed in the default model.
- H+ [extracellular] + Seryl-Tryptophanyl-Histidine [extracellular] => H+ [cytosol] + Seryl-Tryptophanyl-Histidine [cytosol]. Transport of SerTrpHis, Extracellular, encoded by SLC15A1 or SLC15A2. Closed in the default model.
- H+ [extracellular] + Threonyl-Arginyl-Tyrosine [extracellular] => H+ [cytosol] + Threonyl-Arginyl-Tyrosine [cytosol]. Transport of ThrArgtyr, Extracellular, encoded by SLC15A1 or SLC15A2. Closed in the default model.
- H+ [extracellular] + Threonyl-Asparaginyl-Tyrosine [extracellular] => H+ [cytosol] + Threonyl-Asparaginyl-Tyrosine [cytosol]. Transport of ThrAsntyr, Extracellular, encoded by SLC15A1 or SLC15A2. Closed in the default model.
- H+ [extracellular] + Threonyl-Glutaminyl-Glutamate [extracellular] => H+ [cytosol] + Threonyl-Glutaminyl-Glutamate [cytosol]. Transport of ThrGlnGlu, Extracellular, encoded by SLC15A1 or SLC15A2. Closed in the default model.
- H+ [extracellular] + Threonyl-Glutaminyl-Tyrosine [extracellular] => H+ [cytosol] + Threonyl-Glutaminyl-Tyrosine [cytosol]. Transport of ThrGlntyr, Extracellular, encoded by SLC15A1 or SLC15A2. Closed in the default model.
- H+ [extracellular] + Threonyl-Histidinyl-Histidine [extracellular] => H+ [cytosol] + Threonyl-Histidinyl-Histidine [cytosol]. Transport of ThrHisHis, Extracellular, encoded by SLC15A1 or SLC15A2. Closed in the default model.
- H+ [extracellular] + Threonyl-Isoleucyl-Arginine [extracellular] <=> H+ [cytosol] + Threonyl-Isoleucyl-Arginine [cytosol]. Transport of ThrIleArg, Extracellular, encoded by SLC15A1 or SLC15A2.
- H+ [extracellular] + Threonyl-Methionyl-Arginine [extracellular] => H+ [cytosol] + Threonyl-Methionyl-Arginine [cytosol]. Transport of ThrMetArg, Extracellular, encoded by SLC15A1 or SLC15A2. Closed in the default model.
- H+ [extracellular] + Threonyl-Phenylalanyl-Arginine [extracellular] => H+ [cytosol] + Threonyl-Phenylalanyl-Arginine [cytosol]. Transport of ThrPheArg, Extracellular, encoded by SLC15A1 or SLC15A2. Closed in the default model.
- H+ [extracellular] + Threonyl-Seryl-Arginine [extracellular] => H+ [cytosol] + Threonyl-Seryl-Arginine [cytosol]. Transport of ThrSerArg, Extracellular, encoded by SLC15A1 or SLC15A2. Closed in the default model.
- H+ [extracellular] + Threonyl-Threonyl-Arginine [extracellular] => H+ [cytosol] + Threonyl-Threonyl-Arginine [cytosol]. Transport of ThrThrArg, Extracellular, encoded by SLC15A1 or SLC15A2. Closed in the default model.
- H+ [extracellular] + Threonyl-Tyrosyl-Methionine [extracellular] => H+ [cytosol] + Threonyl-Tyrosyl-Methionine [cytosol]. Transport of ThrtyrMet, Extracellular, encoded by SLC15A1 or SLC15A2. Closed in the default model.
- H+ [extracellular] + Tryptophanyl-Alanyl-Proline [extracellular] => H+ [cytosol] + Tryptophanyl-Alanyl-Proline [cytosol]. Transport of TrpAlaPro, Extracellular, encoded by SLC15A1 or SLC15A2. Closed in the default model.
- H+ [extracellular] + Tryptophanyl-Arginyl-Alanine [extracellular] => H+ [cytosol] + Tryptophanyl-Arginyl-Alanine [cytosol]. Transport of TrpArgAla, Extracellular, encoded by SLC15A1 or SLC15A2. Closed in the default model.
- H+ [extracellular] + Tryptophanyl-Aspartyl-Aspartate [extracellular] => H+ [cytosol] + Tryptophanyl-Aspartyl-Aspartate [cytosol]. Transport of TrpAspAsp, Extracellular, encoded by SLC15A1 or SLC15A2. Closed in the default model.
- H+ [extracellular] + Tryptophanyl-Glutaminyl-Glutamine [extracellular] => H+ [cytosol] + Tryptophanyl-Glutaminyl-Glutamine [cytosol]. Transport of TrpGlnGln, Extracellular, encoded by SLC15A1 or SLC15A2. Closed in the default model.
- H+ [extracellular] + Tryptophanyl-Glutamyl-Glycine [extracellular] => H+ [cytosol] + Tryptophanyl-Glutamyl-Glycine [cytosol]. Transport of TrpGluGly, Extracellular, encoded by SLC15A1 or SLC15A2. Closed in the default model.
- H+ [extracellular] + Tryptophanyl-Glutamyl-Leucine [extracellular] => H+ [cytosol] + Tryptophanyl-Glutamyl-Leucine [cytosol]. Transport of TrpGluLeu, Extracellular, encoded by SLC15A1 or SLC15A2. Closed in the default model.
- H+ [extracellular] + Tryptophanyl-Glutamyl-Proline [extracellular] => H+ [cytosol] + Tryptophanyl-Glutamyl-Proline [cytosol]. Transport of TrpGluPro, Extracellular, encoded by SLC15A1 or SLC15A2. Closed in the default model.
- H+ [extracellular] + Tryptophanyl-Glutamyl-Tyrosine [extracellular] => H+ [cytosol] + Tryptophanyl-Glutamyl-Tyrosine [cytosol]. Transport of TrpGlutyr, Extracellular, encoded by SLC15A1 or SLC15A2. Closed in the default model.
- H+ [extracellular] + Tryptophanyl-Glycyl-Leucine [extracellular] => H+ [cytosol] + Tryptophanyl-Glycyl-Leucine [cytosol]. Transport of TrpGlyLeu, Extracellular, encoded by SLC15A1 or SLC15A2. Closed in the default model.
- H+ [extracellular] + Tryptophanyl-Glycyl-Phenylalanine [extracellular] => H+ [cytosol] + Tryptophanyl-Glycyl-Phenylalanine [cytosol]. Transport of TrpGlyPhe, Extracellular, encoded by SLC15A1 or SLC15A2. Closed in the default model.
- H+ [extracellular] + Tryptophanyl-Glycyl-Valine [extracellular] <=> H+ [cytosol] + Tryptophanyl-Glycyl-Valine [cytosol]. Transport of TrpGlyVal, Extracellular, encoded by SLC15A1 or SLC15A2.
- H+ [extracellular] + Tryptophanyl-Histidyl-Methionine [extracellular] => H+ [cytosol] + Tryptophanyl-Histidyl-Methionine [cytosol]. Transport of TrpHisMet, Extracellular, encoded by SLC15A1 or SLC15A2. Closed in the default model.
- H+ [extracellular] + Tryptophanyl-Isoleucyl-Lysine [extracellular] => H+ [cytosol] + Tryptophanyl-Isoleucyl-Lysine [cytosol]. Transport of TrpIleLys, Extracellular, encoded by SLC15A1 or SLC15A2. Closed in the default model.
- H+ [extracellular] + Tryptophanyl-Isoleucyl-Tryptophan [extracellular] => H+ [cytosol] + Tryptophanyl-Isoleucyl-Tryptophan [cytosol]. Transport of TrpIleTrp, Extracellular, encoded by SLC15A1 or SLC15A2. Closed in the default model.
- H+ [extracellular] + Tryptophanyl-Leucyl-Valine [extracellular] => H+ [cytosol] + Tryptophanyl-Leucyl-Valine [cytosol]. Transport of TrpLeuVal, Extracellular, encoded by SLC15A1 or SLC15A2. Closed in the default model.
- H+ [extracellular] + Tryptophanyl-Lysine [extracellular] => H+ [cytosol] + Tryptophanyl-Lysine [cytosol]. Transport of TrpLys, Extracellular, encoded by SLC15A1 or SLC15A2. Closed in the default model.
- H+ [extracellular] + Tryptophanyl-Methionyl-Arginine [extracellular] => H+ [cytosol] + Tryptophanyl-Methionyl-Arginine [cytosol]. Transport of TrpMetArg, Extracellular, encoded by SLC15A1 or SLC15A2. Closed in the default model.
- H+ [extracellular] + Tryptophanyl-Methionyl-Valine [extracellular] => H+ [cytosol] + Tryptophanyl-Methionyl-Valine [cytosol]. Transport of TrpMetVal, Extracellular, encoded by SLC15A1 or SLC15A2. Closed in the default model.
- H+ [extracellular] + Tryptophanyl-Phenylalanine [extracellular] => H+ [cytosol] + Tryptophanyl-Phenylalanine [cytosol]. Transport of TrpPhe, Extracellular, encoded by SLC15A1 or SLC15A2. Closed in the default model.
- H+ [extracellular] + Tryptophanyl-Prolyl-Glycine [extracellular] => H+ [cytosol] + Tryptophanyl-Prolyl-Glycine [cytosol]. Transport of TrpProGly, Extracellular, encoded by SLC15A1 or SLC15A2. Closed in the default model.
- H+ [extracellular] + Tryptophanyl-Prolyl-Leucine [extracellular] => H+ [cytosol] + Tryptophanyl-Prolyl-Leucine [cytosol]. Transport of TrpProLeu, Extracellular, encoded by SLC15A1 or SLC15A2. Closed in the default model.
- H+ [extracellular] + Tryptophanyl-Prolyl-Valine [extracellular] => H+ [cytosol] + Tryptophanyl-Prolyl-Valine [cytosol]. Transport of TrpProVal, Extracellular, encoded by SLC15A1 or SLC15A2. Closed in the default model.
- H+ [extracellular] + Tryptophanyl-Seryl-Tyrosine [extracellular] => H+ [cytosol] + Tryptophanyl-Seryl-Tyrosine [cytosol]. Transport of TrpSertyr, Extracellular, encoded by SLC15A1 or SLC15A2. Closed in the default model.
- H+ [extracellular] + Tryptophanyl-Threonyl-Glutamate [extracellular] => H+ [cytosol] + Tryptophanyl-Threonyl-Glutamate [cytosol]. Transport of TrpThrGlu, Extracellular, encoded by SLC15A1 or SLC15A2. Closed in the default model.
- H+ [extracellular] + Tryptophanyl-Threonyl-Isoleucine [extracellular] => H+ [cytosol] + Tryptophanyl-Threonyl-Isoleucine [cytosol]. Transport of TrpThrIle, Extracellular, encoded by SLC15A1 or SLC15A2. Closed in the default model.
- H+ [extracellular] + Tryptophanyl-Threonyl-Tyrosine [extracellular] => H+ [cytosol] + Tryptophanyl-Threonyl-Tyrosine [cytosol]. Transport of TrpThrtyr, Extracellular, encoded by SLC15A1 or SLC15A2. Closed in the default model.
- H+ [extracellular] + Tryptophanyl-Tyrosyl-Glutamine [extracellular] => H+ [cytosol] + Tryptophanyl-Tyrosyl-Glutamine [cytosol]. Transport of TrptyrGln, Extracellular, encoded by SLC15A1 or SLC15A2. Closed in the default model.
- H+ [extracellular] + Tryptophanyl-Tyrosyl-Tyrosine [extracellular] => H+ [cytosol] + Tryptophanyl-Tyrosyl-Tyrosine [cytosol]. Transport of Trptyrtyr, Extracellular, encoded by SLC15A1 or SLC15A2. Closed in the default model.
- H+ [extracellular] + Tryptophanyl-Valyl-Aspartate [extracellular] => H+ [cytosol] + Tryptophanyl-Valyl-Aspartate [cytosol]. Transport of TrpValAsp, Extracellular, encoded by SLC15A1 or SLC15A2. Closed in the default model.
- H+ [extracellular] + Tyrosyl-Alanine [extracellular] => H+ [cytosol] + Tyrosyl-Alanine [cytosol]. Transport of TyrAla, Extracellular, encoded by SLC15A1 or SLC15A2. Closed in the default model.
- H+ [extracellular] + Tyrosyl-Alaninyl-Phenylalanine [extracellular] => H+ [cytosol] + Tyrosyl-Alaninyl-Phenylalanine [cytosol]. Transport of TyrAlaPhe, Extracellular, encoded by SLC15A1 or SLC15A2. Closed in the default model.
- H+ [extracellular] + Tyrosyl-Arginyl-Glutamate [extracellular] => H+ [cytosol] + Tyrosyl-Arginyl-Glutamate [cytosol]. Transport of TyrArgGlu, Extracellular, encoded by SLC15A1 or SLC15A2. Closed in the default model.
- H+ [extracellular] + Tyrosyl-Arginyl-Serine [extracellular] => H+ [cytosol] + Tyrosyl-Arginyl-Serine [cytosol]. Transport of TyrArgSer, Extracellular, encoded by SLC15A1 or SLC15A2. Closed in the default model.
- H+ [extracellular] + Tyrosyl-Aspartyl-Arginine [extracellular] => H+ [cytosol] + Tyrosyl-Aspartyl-Arginine [cytosol]. Transport of TyrAspArg, Extracellular, encoded by SLC15A1 or SLC15A2. Closed in the default model.
- H+ [extracellular] + Tyrosyl-Cysteinyl-Glycine [extracellular] => H+ [cytosol] + Tyrosyl-Cysteinyl-Glycine [cytosol]. Transport of TyrCysGly, Extracellular, encoded by SLC15A1 or SLC15A2. Closed in the default model.
- H+ [extracellular] + Tyrosyl-Cysteinyl-Threonine [extracellular] => H+ [cytosol] + Tyrosyl-Cysteinyl-Threonine [cytosol]. Transport of TyrCysThr, Extracellular, encoded by SLC15A1 or SLC15A2. Closed in the default model.
- H+ [extracellular] + Tyrosyl-Glutamate [extracellular] => H+ [cytosol] + Tyrosyl-Glutamate [cytosol]. Transport of TyrGlu, Extracellular, encoded by SLC15A1 or SLC15A2. Closed in the default model.
- H+ [extracellular] + Tyrosyl-Leucyl-Arginine [extracellular] => H+ [cytosol] + Tyrosyl-Leucyl-Arginine [cytosol]. Transport of TyrLeuArg, Extracellular, encoded by SLC15A1 or SLC15A2. Closed in the default model.
- H+ [extracellular] + Tyrosyl-Phenylalanyl-Tyrosine [extracellular] => H+ [cytosol] + Tyrosyl-Phenylalanyl-Tyrosine [cytosol]. Transport of TyrPhetyr, Extracellular, encoded by SLC15A1 or SLC15A2. Closed in the default model.
- H+ [extracellular] + Tyrosyl-Threonine [extracellular] => H+ [cytosol] + Tyrosyl-Threonine [cytosol]. Transport of TyrThr, Extracellular, encoded by SLC15A1 or SLC15A2. Closed in the default model.
- H+ [extracellular] + Tyrosyl-Tryptophanyl-Phenylalanine [extracellular] => H+ [cytosol] + Tyrosyl-Tryptophanyl-Phenylalanine [cytosol]. Transport of TyrTrpPhe, Extracellular, encoded by SLC15A1 or SLC15A2. Closed in the default model.
- H+ [extracellular] + Tyrosyl-Tyrosine [extracellular] => H+ [cytosol] + Tyrosyl-Tyrosine [cytosol]. Transport of Tyrtyr, Extracellular, encoded by SLC15A1 or SLC15A2. Closed in the default model.
- H+ [extracellular] + Tyrosyl-Valyl-Methionine [extracellular] => H+ [cytosol] + Tyrosyl-Valyl-Methionine [cytosol]. Transport of TyrValMet, Extracellular, encoded by SLC15A1 or SLC15A2. Closed in the default model.
- H+ [extracellular] + Valyl-Arginyl-Glycine [extracellular] <=> H+ [cytosol] + Valyl-Arginyl-Glycine [cytosol]. Transport of ValArgGly, Extracellular, encoded by SLC15A1 or SLC15A2.
- H+ [extracellular] + Valyl-Histidyl-Asparagine [extracellular] => H+ [cytosol] + Valyl-Histidyl-Asparagine [cytosol]. Transport of ValHisAsn, Extracellular, encoded by SLC15A1 or SLC15A2. Closed in the default model.
- H+ [extracellular] + Valyl-Leucyl-Phenylalanine [extracellular] => H+ [cytosol] + Valyl-Leucyl-Phenylalanine [cytosol]. Transport of ValLeuPhe, Extracellular, encoded by SLC15A1 or SLC15A2. Closed in the default model.
- H+ [extracellular] + Valyl-Lysyl-Tyrosine [extracellular] => H+ [cytosol] + Valyl-Lysyl-Tyrosine [cytosol]. Transport of ValLystyr, Extracellular, encoded by SLC15A1 or SLC15A2. Closed in the default model.
- H+ [extracellular] + Valyl-Phenylalanyl-Arginine [extracellular] => H+ [cytosol] + Valyl-Phenylalanyl-Arginine [cytosol]. Transport of ValPheArg, Extracellular, encoded by SLC15A1 or SLC15A2. Closed in the default model.
- H+ [extracellular] + Valyl-Prolyl-Tryptophan [extracellular] => H+ [cytosol] + Valyl-Prolyl-Tryptophan [cytosol]. Transport of ValProTrp, Extracellular, encoded by SLC15A1 or SLC15A2. Closed in the default model.
- H+ [extracellular] + Valyl-Seryl-Arginine [extracellular] => H+ [cytosol] + Valyl-Seryl-Arginine [cytosol]. Transport of ValSerArg, Extracellular, encoded by SLC15A1 or SLC15A2. Closed in the default model.
- H+ [extracellular] + Valyl-Tryptophanyl-Phenylalanine [extracellular] => H+ [cytosol] + Valyl-Tryptophanyl-Phenylalanine [cytosol]. Transport of ValTrpPhe, Extracellular, encoded by SLC15A1 or SLC15A2. Closed in the default model.
- H+ [extracellular] + Valyl-Tryptophanyl-Valine [extracellular] => H+ [cytosol] + Valyl-Tryptophanyl-Valine [cytosol]. Transport of ValTrpVal, Extracellular, encoded by SLC15A1 or SLC15A2. Closed in the default model.
- H+ [extracellular] + Valyl-Valine [extracellular] => H+ [cytosol] + Valyl-Valine [cytosol]. Transport of ValVal, Extracellular, encoded by SLC15A1 or SLC15A2. Closed in the default model.
- H+ [extracellular] + Tryptophanyl-Glycyl-Aspartate [extracellular] => H+ [cytosol] + Tryptophanyl-Glycyl-Aspartate [cytosol]. Transport of TrpGlyAsp, Extracellular, encoded by SLC15A1 or SLC15A2. Closed in the default model.
- 1-Gamma-Linolenoyl-Cholesterol, Cholesterol-Ester (18:3, Delta 6, 9, 12) [extracellular] <=> 1-Gamma-Linolenoyl-Cholesterol, Cholesterol-Ester (18:3, Delta 6, 9, 12) [cytosol]. Transport of 1-Gamma-Linolenoyl-Cholesterol, Cholesterol-Ester (18:3, Delta 6, 9, 12), no gene assigned.
- 1-Gamma-Linolenoyl-Cholesterol, Cholesterol-Ester (18:3, Delta 6, 9, 12) [cytosol] <=> 1-Gamma-Linolenoyl-Cholesterol, Cholesterol-Ester (18:3, Delta 6, 9, 12) [lysosome]. Intracellular Transport of 1-Gamma-Linolenoyl-Cholesterol, Cholesterol-Ester (18:3, Delta 6, 9, 12), no gene assigned.
- 1-Linoleoyl-Cholesterol, Cholesterol-Ester (18:2, Delta 9, 12) [extracellular] <=> 1-Linoleoyl-Cholesterol, Cholesterol-Ester (18:2, Delta 9, 12) [cytosol]. Transport of 1-Gamma-Linolenoyl-Cholesterol, Cholesterol-Ester (18:2, Delta 9, 12), no gene assigned.
- 1-Linoleoyl-Cholesterol, Cholesterol-Ester (18:2, Delta 9, 12) [cytosol] <=> 1-Linoleoyl-Cholesterol, Cholesterol-Ester (18:2, Delta 9, 12) [lysosome]. Intracellular Transport of 1-Linoleoyl-Cholesterol, Cholesterol-Ester (18:2, Delta 9, 12), no gene assigned.
- 1-Vaccenoyl-Cholesterol, Cholesterol-Ester (18:1, Delta 11) [extracellular] <=> 1-Vaccenoyl-Cholesterol, Cholesterol-Ester (18:1, Delta 11) [cytosol]. Transport of 1-Vaccenoyl-Cholesterol, Cholesterol-Ester (18:1, Delta 11), no gene assigned.
- 1-Vaccenoyl-Cholesterol, Cholesterol-Ester (18:1, Delta 11) [cytosol] <=> 1-Vaccenoyl-Cholesterol, Cholesterol-Ester (18:1, Delta 11) [lysosome]. Intracellular Transport of 1-Vaccenoyl-Cholesterol, Cholesterol-Ester (18:1, Delta 11), no gene assigned.
- 1-Timnodnoyl-Cholesterol, Cholesterol-Ester (20:5, Delta 5,8,11,14,17) [extracellular] <=> 1-Timnodnoyl-Cholesterol, Cholesterol-Ester (20:5, Delta 5,8,11,14,17) [cytosol]. Transport of 1-Timnodnoyl-Cholesterol, Cholesterol-Ester (20:5, Delta 5, 8, 11, 14, 17), no gene assigned.
- 1-Timnodnoyl-Cholesterol, Cholesterol-Ester (20:5, Delta 5,8,11,14,17) [cytosol] <=> 1-Timnodnoyl-Cholesterol, Cholesterol-Ester (20:5, Delta 5,8,11,14,17) [lysosome]. Intracellular Transport of 1-Timnodnoyl-Cholesterol, Cholesterol-Ester (20:5, Delta 5, 8, 11, 14, 17), no gene assigned.
- Cholesteryl Arachidonate, Cholesterol-Ester (20:4, Delta 5,8,11,14) [extracellular] <=> Cholesteryl Arachidonate, Cholesterol-Ester (20:4, Delta 5,8,11,14) [cytosol]. Transport of Cholesteryl Arachidonate, Cholesterol-Ester (20:4, Delta 5, 8, 11, 14), no gene assigned.
- Cholesteryl Arachidonate, Cholesterol-Ester (20:4, Delta 5,8,11,14) [cytosol] <=> Cholesteryl Arachidonate, Cholesterol-Ester (20:4, Delta 5,8,11,14) [lysosome]. Intracellular Transport of Cholesteryl Arachidonate, Cholesterol-Ester (20:4, Delta 5, 8, 11, 14), no gene assigned.
- Cholesteryl Docosahexanoate, Cholesterol-Ester (22:6, Delta 4,7,10,13,16,19) [extracellular] <=> Cholesteryl Docosahexanoate, Cholesterol-Ester (22:6, Delta 4,7,10,13,16,19) [cytosol]. Transport of Cholesteryl Docosahexanoate, Cholesterol-Ester (22:6, Delta 4, 7, 10, 13, 16, 19), no gene assigned.
- Cholesteryl Docosahexanoate, Cholesterol-Ester (22:6, Delta 4,7,10,13,16,19) [cytosol] <=> Cholesteryl Docosahexanoate, Cholesterol-Ester (22:6, Delta 4,7,10,13,16,19) [lysosome]. Intracellular Transport of Cholesteryl Docosahexanoate, Cholesterol-Ester (22:6, Delta 4, 7, 10, 13, 16, 19), no gene assigned.
- 3-Hydroxy Butyryl Carnitine [extracellular] <=> 3-Hydroxy Butyryl Carnitine [cytosol]. Transport of 3-Hydroxy Butyryl Carnitine, no gene assigned.
- 3-Hydroxydodecanoylcarnitine [extracellular] <=> 3-Hydroxydodecanoylcarnitine [cytosol]. Transport of 3-Hydroxydodecanoylcarnitine, no gene assigned.
- 3-Hydroxydecanoylcarnitine [extracellular] <=> 3-Hydroxydecanoylcarnitine [cytosol]. Transport of 3-Hydroxydecanoylcarnitine, no gene assigned.
- 3-Hydroxyhexadecenoylcarnitine [extracellular] <=> 3-Hydroxyhexadecenoylcarnitine [cytosol]. Transport of 3-Hydroxyhexadecenoylcarnitine, no gene assigned.
- 3-Hydroxyhexadecanoylcarnitine [extracellular] <=> 3-Hydroxyhexadecanoylcarnitine [cytosol]. Transport of 3-Hydroxyhexadecanoylcarnitine, no gene assigned.
- 3-Hydroxy-Isovaleryl Carnitine [extracellular] <=> 3-Hydroxy-Isovaleryl Carnitine [cytosol]. Transport of 3-Hydroxy-Isovaleryl Carnitine, no gene assigned.
- 3-Hydroxyoctadecadienoylcarnitine [extracellular] <=> 3-Hydroxyoctadecadienoylcarnitine [cytosol]. Transport of 3-Hydroxyoctadecadienoylcarnitine, no gene assigned.
- 3-Hydroxyoctadecanoyl Carnitine [extracellular] <=> 3-Hydroxyoctadecanoyl Carnitine [cytosol]. Transport of 3-Hydroxyoctadecanoyl Carnitine, no gene assigned.
- 3-Hydroxy-Octadecenoyl Carnitine [extracellular] => 3-Hydroxy-Octadecenoyl Carnitine [cytosol]. Transport of 3-Hydroxy-Octadecenoyl Carnitine, no gene assigned. Closed in the default model.
- 3-Hydroxy-Tetradecanoyl Carnitine [extracellular] <=> 3-Hydroxy-Tetradecanoyl Carnitine [cytosol]. Transport of 3-Hydroxy-Tetradecanoyl Carnitine, no gene assigned.
- 3-Hydroxy Tetradecenoyl-7-Carnitine [extracellular] <=> 3-Hydroxy Tetradecenoyl-7-Carnitine [cytosol]. Transport of 3-Hydroxy Tetradecenoyl-7-Carnitine, no gene assigned.
- 3-Hydroxy Trans7,10-Hexadecadienoyl Carnitine [extracellular] <=> 3-Hydroxy Trans7,10-Hexadecadienoyl Carnitine [cytosol]. Transport of 3-Hydroxy Trans7, 10-Hexadecadienoyl Carnitine, no gene assigned.
- 3-Hydroxy Trans5,8Tetradecadienoyl Carnitine [extracellular] <=> 3-Hydroxy Trans5,8Tetradecadienoyl Carnitine [cytosol]. Transport of 3-Hydroxy Trans5, 8Tetradecadienoyl Carnitine, no gene assigned.
- Decenoyl Carnitine [extracellular] => Decenoyl Carnitine [cytosol]. Transport of Decenoyl Carnitine, no gene assigned. Closed in the default model.
- Decanoyl Carnitine [extracellular] <=> Decanoyl Carnitine [cytosol]. Transport of Decanoyl Carnitine, no gene assigned.
- Sebacoyl Carnitine [extracellular] => Sebacoyl Carnitine [cytosol]. Transport of Sebacoyl Carnitine, no gene assigned. Closed in the default model.
- Dodecanedioyl Carnitine [extracellular] <=> Dodecanedioyl Carnitine [cytosol]. Transport of Dodecanedioyl Carnitine, no gene assigned.
- Hexadecanedioic Acid Mono-L-Carnitine Ester [extracellular] <=> Hexadecanedioic Acid Mono-L-Carnitine Ester [cytosol]. Transport of Hexadecanedioic Acid Mono-L-Carnitine Ester, no gene assigned.
- Malonyl Carnitine [extracellular] => Malonyl Carnitine [cytosol]. Transport of Malonyl Carnitine, no gene assigned. Closed in the default model.
- Succinyl Carnitine [extracellular] => Succinyl Carnitine [cytosol]. Transport of Succinyl Carnitine, no gene assigned. Closed in the default model.
- Tiglyl Carnitine [extracellular] <=> Tiglyl Carnitine [cytosol]. Transport of Tiglyl Carnitine, no gene assigned.
- Glutaryl Carnitine [extracellular] => Glutaryl Carnitine [cytosol]. Transport of Glutaryl Carnitine, no gene assigned. Closed in the default model.
- Adipoyl Carnitine [extracellular] => Adipoyl Carnitine [cytosol]. Transport of Adipoyl Carnitine, no gene assigned. Closed in the default model.
- Octenoyl Carnitine [extracellular] => Octenoyl Carnitine [cytosol]. Transport of Octenoyl Carnitine, no gene assigned. Closed in the default model.
- L-octanoylcarnitine [extracellular] <=> L-octanoylcarnitine [cytosol]. Transport of Octanoyl Carnitine, no gene assigned.
- Suberyl Carnitine [extracellular] => Suberyl Carnitine [cytosol]. Transport of Suberyl Carnitine, no gene assigned. Closed in the default model.
- Lauroyl Carnitine [extracellular] => Lauroyl Carnitine [cytosol]. Transport of Lauroyl Carnitine, no gene assigned. Closed in the default model.
- Dodecenoyl Carnitine [extracellular] => Dodecenoyl Carnitine [cytosol]. Transport of Dodecenoyl Carnitine, no gene assigned. Closed in the default model.
- Decadienoyl Carnitine [extracellular] => Decadienoyl Carnitine [cytosol]. Transport of Decadienoyl Carnitine, no gene assigned. Closed in the default model.